One subsystem of Automatically generated model for Zebrafish-Skin-wt - Zebrafish-Skin-wt (SimonLammmm/ad-pd-retinoid), a genome-scale metabolic model of an organism or community that the file does not name: 7 reactions.
The model file names no subsystems; reactions are grouped by the subsystem or pathway that their identifiers have in BiGG, VMH, KEGG or MetaCyc, so a group may be only a fragment of its pathway.

- Nicotinamide adenine dinucleotide + Retinol c ⇌ Nicotinamide adenine dinucleotide - reduced + proton + Retinal c in the cytoplasm. retinol:NAD+ oxidoreductase [cytosol] (EC 1.1.1.1), no gene assigned.
- Acyl-CoA [cytoplasm] + Retinol c [cytoplasm] → Coenzyme A [cytoplasm] + Retinyl ester [membrane]. Acyl-CoA:retinol O-acyltransferase [endoplasmic reticulum membrane] (EC 2.3.1.76), no gene assigned.
- H2O [cytoplasm] + Retinyl ester [membrane] → Fatty acid [cytoplasm] + Retinol cis 11 c [cytoplasm]. all-trans-retinyl ester isomerohydrolase [plasma membrane], no gene assigned.
- Retinol c ⇌ Retinol cis 11 c in the cytoplasm. Retinol isomerase [cytosol] (EC 5.2.1.7), no gene assigned.
- Nicotinamide adenine dinucleotide phosphate + Retinol c → Nicotinamide adenine dinucleotide phosphate - reduced + proton + Retinal c in the cytoplasm. retinol: NADP+ oxidoreductase [plasma membrane] (EC 1.1.1.62, 1.1.1.184), no gene assigned.
- Nicotinamide adenine dinucleotide phosphate + Retinol cis 11 c → Nicotinamide adenine dinucleotide phosphate - reduced + H+ + Retinal 11 cis c in the endoplasmic reticulum lumen. 11-cis-retinol: NADP+ oxidoreductase [endoplasmic reticulum] (EC 1.1.1.-), no gene assigned.
- Phosphatidylcholine [endoplasmic reticulum membrane] + Retinol c [cytoplasm] → Retinyl ester [membrane] + 1-Lysophosphatidylcholine [membrane]. phosphatidylcholine:retinol O-acyltransferase [endoplasmic reticulum membrane] (EC 2.3.1.135), no gene assigned.

Subsystem: VITAMIN A METABOLISM